Metabolic pathways - Streptacidiphilus sp. P02-A3a (part 2 of 9)
KEGG pathway strh01100
Organism: Streptacidiphilus sp. P02-A3a (Prokaryotes > Bacteria > Actinomycetota > Streptacidiphilus)
Projected from a reference pathway through KEGG orthologs, so not all of it need apply to this organism.

Heme biosynthesis, bacteria, glutamyl-tRNA => coproporphyrin III => heme (module M00926, complete in this genome):
(4) Porphobilinogen <=> Hydroxymethylbilane. 4 Porphobilinogen + H2O <=> Hydroxymethylbilane + 4 Ammonia (R00084, EC 2.5.1.61). Catalysed by hydroxymethylbilane synthase: hemC (GXP74_03870), hemC (GXP74_36670).
(5) Hydroxymethylbilane <=> Uroporphyrinogen III. Hydroxymethylbilane <=> Uroporphyrinogen III + H2O (R03165, EC 4.2.1.75). Catalysed by uroporphyrinogen-III synthase: GXP74_03030, GXP74_17145; uroporphyrinogen III methyltransferase / synthase: GXP74_36665.
(6) Uroporphyrinogen III <=> Coproporphyrinogen III. Uroporphyrinogen III <=> Coproporphyrinogen III + 4 CO2 (R03197, EC 4.1.1.37). Catalysed by uroporphyrinogen decarboxylase: hemE (GXP74_31415).
(7) Coproporphyrinogen III <=> Coproporphyrin III. Coproporphyrinogen III + 3 Oxygen <=> Coproporphyrin III + 3 Hydrogen peroxide (R04178, EC 1.3.3.15). Catalysed by protoporphyrinogen/coproporphyrinogen III oxidase: GXP74_27010, hemG (GXP74_31405).
(8) Coproporphyrin III <=> Fe-coproporphyrin III. Fe-coproporphyrin III + 2 H+ <=> Coproporphyrin III + Fe2+ (R11329, EC 4.99.1.9). Catalysed by protoporphyrin/coproporphyrin ferrochelatase: GXP74_31935.
(9) Fe-coproporphyrin III <=> Heme. Fe-coproporphyrin III + 2 Hydrogen peroxide <=> Heme + 2 CO2 + 4 H2O (R11522, EC 1.3.98.5). Catalysed by hydrogen peroxide-dependent heme synthase: GXP74_31400.

Deoxyribonucleotide biosynthesis, ADP/GDP/CDP/UDP => dATP/dGTP/dCTP/dUTP (module M00053, complete in this genome):
(1) ADP <=> dADP. dADP + Thioredoxin disulfide + H2O <=> Thioredoxin + ADP (R02017, EC 1.17.4.1). Catalysed by ribonucleoside-diphosphate reductase alpha chain: GXP74_05710, GXP74_32230; ribonucleoside-diphosphate reductase beta chain: GXP74_05705.
(2) dADP <=> dATP. ATP + dADP <=> ADP + dATP (R01137, EC 2.7.4.6). Catalysed by nucleoside-diphosphate kinase: ndk (GXP74_07770).
(3) New starting compound: GDP <=> dGDP. dGDP + Thioredoxin disulfide + H2O <=> GDP + Thioredoxin (R02019, EC 1.17.4.1). Catalysed by ribonucleoside-diphosphate reductase alpha chain: GXP74_05710, GXP74_32230; ribonucleoside-diphosphate reductase beta chain: GXP74_05705.
(4) dGDP <=> dGTP. ATP + dGDP <=> ADP + dGTP (R01857, EC 2.7.4.6). Catalysed by nucleoside-diphosphate kinase: ndk.
(5) New starting compound: CDP <=> dCDP. dCDP + Thioredoxin disulfide + H2O <=> Thioredoxin + CDP (R02024, EC 1.17.4.1). Catalysed by ribonucleoside-diphosphate reductase alpha chain: GXP74_05710, GXP74_32230; ribonucleoside-diphosphate reductase beta chain: GXP74_05705.
(6) dCDP <=> dCTP. ATP + dCDP <=> ADP + dCTP (R02326, EC 2.7.4.6). Catalysed by nucleoside-diphosphate kinase: ndk.
(7) New starting compound: UDP <=> dUDP. dUDP + Thioredoxin disulfide + H2O <=> Thioredoxin + UDP (R02018, EC 1.17.4.1). Catalysed by ribonucleoside-diphosphate reductase alpha chain: GXP74_05710, GXP74_32230; ribonucleoside-diphosphate reductase beta chain: GXP74_05705.
(8) dUDP <=> dUTP. ATP + dUDP <=> ADP + dUTP (R02331, EC 2.7.4.6). Catalysed by nucleoside-diphosphate kinase: ndk.

Acarbose biosynthesis, sedoheptulopyranose-7P => acarbose (module M00814, complete in this genome):
(1) alpha-D-Sedoheptulopyranose 7-phosphate <=> 2-epi-5-epi-Valiolone. alpha-D-Sedoheptulopyranose 7-phosphate <=> 2-epi-5-epi-Valiolone + Orthophosphate (R10937, EC 4.2.3.152). Catalysed by 2-epi-5-epi-valiolone synthase: GXP74_26630, GXP74_28920.
(2) 2-epi-5-epi-Valiolone <=> 2-epi-5-epi-Valiolone 7-phosphate. ATP + 2-epi-5-epi-Valiolone <=> ADP + 2-epi-5-epi-Valiolone 7-phosphate (R11185, EC 2.7.1.188). Catalysed by 2-epi-5-epi-valiolone 7-kinase: GXP74_28915.
(3) 2-epi-5-epi-Valiolone 7-phosphate <=> 5-epi-Valiolone 7-phosphate (R11081, EC 5.1.3.35). Catalysed by 2-epi-5-epi-valiolone 7-phosphate 2-epimerase: GXP74_28900.
(4) 5-epi-Valiolone 7-phosphate <=> 5-epi-Valiolol 7-phosphate. 5-epi-Valiolone 7-phosphate + NADH + H+ <=> 5-epi-Valiolol 7-phosphate + NAD+ (R11243, EC 1.1.1.-). Catalysed by 2-epi-valiolone-7-phosphate 1-reductase: GXP74_28910.
(5) 5-epi-Valiolol 7-phosphate <=> 1-epi-Valienol 7-phosphate (R11244). Catalysed by cyclitol oxidoreductase: GXP74_28905.
(6) 1-epi-Valienol 7-phosphate <=> 1,7-Diphospho-1-epi-valienol (R11245). Catalysed by 1-epi-valienol-7-phosphate kinase: GXP74_26600.
(7) 1,7-Diphospho-1-epi-valienol <=> NDP-1-epi-valienol 7-phosphate. 1,7-Diphospho-1-epi-valienol + Nucleoside triphosphate <=> NDP-1-epi-valienol 7-phosphate + Diphosphate (R11246, EC 2.7.7.91). Catalysed by valienol-1-phosphate guanylyltransferase: GXP74_26590.
(8) dTDP-4-amino-4,6-dideoxy-D-glucose + NDP-1-epi-valienol 7-phosphate <=> dTDP-acarviose-7-phosphate. NDP-1-epi-valienol 7-phosphate + dTDP-4-amino-4,6-dideoxy-D-glucose <=> dTDP-acarviose-7-phosphate (R11247, EC 2.4.-.-). Catalysed by glycosyltransferase AcbS: GXP74_26595.
(9) dTDP-acarviose-7-phosphate <=> Acarbose 7IV-phosphate. Reaction R11248. No gene is listed for this step.
(10) Acarbose 7IV-phosphate <=> Acarbose. Reaction R11305. No gene is listed for this step.

Siroheme biosynthesis, glutamyl-tRNA => siroheme (module M00846, complete in this genome):
(1) L-Glutamyl-tRNA(Glu) <=> (S)-4-Amino-5-oxopentanoate. Reaction R04109 (GXP74_36675), as in step 1 of module M00926.
(2) (S)-4-Amino-5-oxopentanoate <=> 5-Aminolevulinate. Reaction R02272 (GXP74_32785, hemL), as in step 2 of module M00926.
(3) 5-Aminolevulinate <=> Porphobilinogen. Reaction R00036 (hemB), as in step 3 of module M00926.
(4) Porphobilinogen <=> Hydroxymethylbilane. Reaction R00084 (hemC), as in step 4 of module M00926.
(5) Hydroxymethylbilane <=> Uroporphyrinogen III. Reaction R03165 (GXP74_03030, GXP74_17145, GXP74_36665), as in step 5 of module M00926.
(6) Uroporphyrinogen III <=> Precorrin 2. 2 S-Adenosyl-L-methionine + Uroporphyrinogen III <=> 2 S-Adenosyl-L-homocysteine + Precorrin 2 (R03194, EC 2.1.1.107). Catalysed by uroporphyrin-III C-methyltransferase / precorrin-2 dehydrogenase / sirohydrochlorin ferrochelatase: cobA (GXP74_13900); uroporphyrinogen III methyltransferase / synthase: GXP74_36665.
(7) Precorrin 2 <=> Sirohydrochlorin. Precorrin 2 + NAD+ <=> Sirohydrochlorin + NADH + H+ (R03947, EC 1.3.1.76). Catalysed by uroporphyrin-III C-methyltransferase / precorrin-2 dehydrogenase / sirohydrochlorin ferrochelatase: cobA.
(8) Sirohydrochlorin <=> Siroheme. Siroheme + 2 H+ <=> Fe2+ + Sirohydrochlorin (R02864, EC 4.99.1.4). Catalysed by uroporphyrin-III C-methyltransferase / precorrin-2 dehydrogenase / sirohydrochlorin ferrochelatase: cobA.

UDP-MurNAc biosynthesis, Fru-6P => UDP-MurNAc (module M00995, complete in this genome):
(1) D-Fructose 6-phosphate <=> D-Glucosamine 6-phosphate. L-Glutamine + D-Fructose 6-phosphate <=> L-Glutamate + D-Glucosamine 6-phosphate (R00768, EC 2.6.1.16). Catalysed by glutamine---fructose-6-phosphate transaminase (isomerizing): glmS (GXP74_12610), GXP74_34545.
(2) D-Glucosamine 6-phosphate <=> alpha-D-Glucosamine 1-phosphate. alpha-D-Glucosamine 1-phosphate <=> D-Glucosamine 6-phosphate (R02060, EC 5.4.2.10). Catalysed by phosphoglucosamine mutase: GXP74_35135.
(3) alpha-D-Glucosamine 1-phosphate <=> N-Acetyl-alpha-D-glucosamine 1-phosphate. Acetyl-CoA + alpha-D-Glucosamine 1-phosphate <=> CoA + N-Acetyl-alpha-D-glucosamine 1-phosphate (R05332, EC 2.3.1.157). Catalysed by bifunctional UDP-N-acetylglucosamine pyrophosphorylase / glucosamine-1-phosphate N-acetyltransferase: glmU (GXP74_35790).
(4) N-Acetyl-alpha-D-glucosamine 1-phosphate <=> UDP-N-acetyl-alpha-D-glucosamine. UTP + N-Acetyl-alpha-D-glucosamine 1-phosphate <=> Diphosphate + UDP-N-acetyl-alpha-D-glucosamine (R00416, EC 2.7.7.23). Catalysed by bifunctional UDP-N-acetylglucosamine pyrophosphorylase / glucosamine-1-phosphate N-acetyltransferase: glmU.
(5) UDP-N-acetyl-alpha-D-glucosamine <=> UDP-N-acetyl-3-(1-carboxyvinyl)-D-glucosamine. Phosphoenolpyruvate + UDP-N-acetyl-alpha-D-glucosamine <=> UDP-N-acetyl-3-(1-carboxyvinyl)-D-glucosamine + Orthophosphate (R00660, EC 2.5.1.7). Catalysed by UDP-N-acetylglucosamine 1-carboxyvinyltransferase: GXP74_02145, murA (GXP74_06300), murA (GXP74_34000).
(6) UDP-N-acetyl-3-(1-carboxyvinyl)-D-glucosamine <=> UDP-N-acetylmuramate. UDP-N-acetylmuramate + NAD+ <=> UDP-N-acetyl-3-(1-carboxyvinyl)-D-glucosamine + NADH + H+ (R03191, EC 1.3.1.98). Catalysed by UDP-N-acetylmuramate dehydrogenase: GXP74_13750, GXP74_35460. Alternatively: UDP-N-acetylmuramate + NADP+ <=> UDP-N-acetyl-3-(1-carboxyvinyl)-D-glucosamine + NADPH + H+ (R03192, EC 1.3.1.98). Catalysed by UDP-N-acetylmuramate dehydrogenase: GXP74_13750, GXP74_35460.

NAD biosynthesis, aspartate => quinolinate => NAD (module M00115, complete in this genome):
(1) L-Aspartate <=> Iminoaspartate. L-Aspartate + Oxygen <=> Iminoaspartate + Hydrogen peroxide (R00481, EC 1.4.3.16). Catalysed by L-aspartate oxidase: GXP74_36905.
(2) Iminoaspartate <=> Quinolinate. Quinolinate + 2 H2O + Orthophosphate <=> Iminoaspartate + Glycerone phosphate (R04292, EC 2.5.1.72). Catalysed by quinolinate synthase: nadA (GXP74_09875).
(3) Quinolinate <=> Nicotinate D-ribonucleotide. Nicotinate D-ribonucleotide + Diphosphate + CO2 <=> Quinolinate + 5-Phospho-alpha-D-ribose 1-diphosphate (R03348, EC 2.4.2.19). Catalysed by nicotinate-nucleotide pyrophosphorylase (carboxylating): GXP74_36900.
(4) Nicotinate D-ribonucleotide <=> Deamino-NAD+. ATP + Nicotinate D-ribonucleotide <=> Diphosphate + Deamino-NAD+ (R03005, EC 2.7.7.18). Catalysed by nicotinate-nucleotide adenylyltransferase: GXP74_07930.
(5) Deamino-NAD+ <=> NAD+. ATP + Deamino-NAD+ + Ammonia <=> AMP + Diphosphate + NAD+ (R00189, EC 6.3.1.5). Catalysed by NAD+ synthase: nadE (GXP74_23675). Alternatively: ATP + Deamino-NAD+ + L-Glutamine + H2O <=> AMP + Diphosphate + NAD+ + L-Glutamate (R00257, EC 6.3.5.1). Catalysed by NAD+ synthase (glutamine-hydrolysing): GXP74_09455.

Threonine biosynthesis, aspartate => homoserine => threonine (module M00018, complete in this genome):
(1) L-Aspartate <=> 4-Phospho-L-aspartate. Reaction R00480 (GXP74_01820), as in step 1 of module M00016.
(2) 4-Phospho-L-aspartate <=> L-Aspartate 4-semialdehyde. Reaction R02291 (GXP74_00375), as in step 2 of module M00016.
(3) L-Aspartate 4-semialdehyde <=> L-Homoserine. L-Homoserine + NAD+ <=> L-Aspartate 4-semialdehyde + NADH + H+ (R01773, EC 1.1.1.3). Catalysed by homoserine dehydrogenase: GXP74_34115. Alternatively: L-Homoserine + NADP+ <=> L-Aspartate 4-semialdehyde + NADPH + H+ (R01775, EC 1.1.1.3). Catalysed by homoserine dehydrogenase: GXP74_34115.
(4) L-Homoserine <=> O-Phospho-L-homoserine. ATP + L-Homoserine <=> ADP + O-Phospho-L-homoserine (R01771, EC 2.7.1.39). Catalysed by homoserine kinase: GXP74_34105.
(5) O-Phospho-L-homoserine <=> L-Threonine. O-Phospho-L-homoserine + H2O <=> L-Threonine + Orthophosphate (R01466, EC 4.2.3.1). Catalysed by threonine synthase: GXP74_03800, GXP74_34110.

Purine degradation, xanthine => urea (module M00546, complete in this genome):
(1) Xanthine <=> Urate. Xanthine + NAD+ + H2O <=> Urate + NADH + H+ (R02103, EC 1.17.1.4). Catalysed by xanthine dehydrogenase YagR molybdenum-binding subunit: GXP74_18570; xanthine dehydrogenase YagS FAD-binding subunit: GXP74_18565; xanthine dehydrogenase YagT iron-sulfur-binding subunit: GXP74_18560.
(2) Urate <=> 5-Hydroxyisourate. Urate + Oxygen + H2O <=> 5-Hydroxyisourate + Hydrogen peroxide (R02106, EC 1.7.3.3). Catalysed by urate oxidase: pucL (GXP74_11090).
(3) 5-Hydroxyisourate <=> 5-Hydroxy-2-oxo-4-ureido-2,5-dihydro-1H-imidazole-5-carboxylate. 5-Hydroxyisourate + H2O <=> 5-Hydroxy-2-oxo-4-ureido-2,5-dihydro-1H-imidazole-5-carboxylate (R06601, EC 3.5.2.17). Catalysed by 5-hydroxyisourate hydrolase: uraH (GXP74_11095).
(4) 5-Hydroxy-2-oxo-4-ureido-2,5-dihydro-1H-imidazole-5-carboxylate <=> (S)-Allantoin. 5-Hydroxy-2-oxo-4-ureido-2,5-dihydro-1H-imidazole-5-carboxylate <=> (S)-Allantoin + CO2 (R06604, EC 4.1.1.97). Catalysed by 2-oxo-4-hydroxy-4-carboxy-5-ureidoimidazoline decarboxylase: uraD (GXP74_11100), GXP74_34670.
(5) (S)-Allantoin <=> Allantoate. (S)-Allantoin + H2O <=> Allantoate (R02425, EC 3.5.2.5). Catalysed by allantoinase: allB (GXP74_11135).
(6) Allantoate <=> Urea. Allantoate + H2O <=> (S)-Ureidoglycolate + Urea (R02422, EC 3.5.3.4). Catalysed by allantoicase: alc (GXP74_11140).

Adenine ribonucleotide degradation, AMP => Urate (module M00958, complete in this genome):
(1) AMP <=> IMP. Reaction R00181. No gene is listed for this step.
(2) IMP <=> Inosine. IMP + H2O <=> Inosine + Orthophosphate (R01126, EC 3.1.3.5). Catalysed by 5'-nucleotidase: GXP74_06590.
(3) From the substrate of step 1: AMP <=> Adenosine. AMP + H2O <=> Adenosine + Orthophosphate (R00183, EC 3.1.3.5). Catalysed by 5'-nucleotidase: GXP74_06590.
(4) Adenosine <=> Inosine. Adenosine + H2O <=> Inosine + Ammonia (R01560, EC 3.5.4.4). Catalysed by adenosine deaminase: GXP74_23485, GXP74_35455; purine-nucleoside/S-methyl-5'-thioadenosine phosphorylase / adenosine deaminase: pgeF (GXP74_10320).
(5) Inosine <=> Hypoxanthine. Inosine + Orthophosphate <=> Hypoxanthine + alpha-D-Ribose 1-phosphate (R01863, EC 2.4.2.1). Catalysed by purine-nucleoside phosphorylase: GXP74_05735; purine-nucleoside/S-methyl-5'-thioadenosine phosphorylase / adenosine deaminase: pgeF.
(6) Hypoxanthine <=> Xanthine. Hypoxanthine + NAD+ + H2O <=> Xanthine + NADH + H+ (R01768, EC 1.17.1.4). Catalysed by xanthine dehydrogenase YagR molybdenum-binding subunit: GXP74_18570; xanthine dehydrogenase YagS FAD-binding subunit: GXP74_18565; xanthine dehydrogenase YagT iron-sulfur-binding subunit: GXP74_18560.
(7) Xanthine <=> Urate. Reaction R02103 (GXP74_18570, GXP74_18565, GXP74_18560), as in step 1 of module M00546.

Menaquinone biosynthesis, futalosine pathway (module M00930, complete in this genome):
(1) Chorismate <=> 3-[(1-Carboxyvinyl)oxy]benzoate. Chorismate <=> 3-[(1-Carboxyvinyl)oxy]benzoate + H2O (R10666, EC 4.2.1.151). Catalysed by chorismate dehydratase: GXP74_04165.
(2) 3-[(1-Carboxyvinyl)oxy]benzoate <=> 6-Amino-6-deoxyfutalosine. S-Adenosyl-L-methionine + 3-[(1-Carboxyvinyl)oxy]benzoate + H2O <=> 6-Amino-6-deoxyfutalosine + L-Methionine + HCO3- (R10667, EC 2.5.1.120). Catalysed by aminodeoxyfutalosine synthase: mqnE (GXP74_03985).
(3) 6-Amino-6-deoxyfutalosine <=> Futalosine. 6-Amino-6-deoxyfutalosine + H2O <=> Futalosine + Ammonia (R10695, EC 3.5.4.40). Catalysed by aminodeoxyfutalosine deaminase: GXP74_06575, add (GXP74_29165).
(4) Futalosine <=> Dehypoxanthine futalosine. Futalosine + H2O <=> Dehypoxanthine futalosine + Hypoxanthine (R08587, EC 3.2.2.26). Catalysed by futalosine hydrolase: GXP74_03910.
(5) Dehypoxanthine futalosine <=> Cyclic dehypoxanthine futalosine. Dehypoxanthine futalosine + S-Adenosyl-L-methionine <=> Cyclic dehypoxanthine futalosine + 5'-Deoxyadenosine + L-Methionine (R08588, EC 1.21.98.1). Catalysed by cyclic dehypoxanthinyl futalosine synthase: mqnC (GXP74_04170).
(6) Cyclic dehypoxanthine futalosine <=> 1,4-Dihydroxy-6-naphthoate. Cyclic dehypoxanthine futalosine <=> 1,4-Dihydroxy-6-naphthoate + Glycerone (R08589, EC 4.1.99.29). Catalysed by 5,8-dihydroxy-2-naphthoate synthase: GXP74_03905.

Ornithine-ammonia cycle (module M00978, complete in this genome):
(1) Ammonia <=> L-Glutamine. ATP + L-Glutamate + Ammonia <=> ADP + Orthophosphate + L-Glutamine (R00253, EC 6.3.1.2). Catalysed by glutamine synthetase: GXP74_09460, glnA (GXP74_09745), GXP74_15885, GXP74_23920, GXP74_30695.
(2) L-Glutamine <=> Carbamoyl phosphate. 2 ATP + L-Glutamine + HCO3- + H2O <=> 2 ADP + Orthophosphate + L-Glutamate + Carbamoyl phosphate (R00575, EC 6.3.5.5). Catalysed by carbamoyl-phosphate synthase large subunit: carB (GXP74_11470); carbamoyl-phosphate synthase small subunit: carA (GXP74_11465).
(3) Carbamoyl phosphate <=> L-Citrulline. Carbamoyl phosphate + L-Ornithine <=> Orthophosphate + L-Citrulline (R01398, EC 2.1.3.3). Catalysed by ornithine carbamoyltransferase: GXP74_29095, GXP74_29670, argF (GXP74_31505).
(4) L-Citrulline <=> N-(L-Arginino)succinate. ATP + L-Citrulline + L-Aspartate <=> AMP + Diphosphate + N-(L-Arginino)succinate (R01954, EC 6.3.4.5). Catalysed by argininosuccinate synthase: GXP74_13865.
(5) N-(L-Arginino)succinate <=> L-Arginine. N-(L-Arginino)succinate <=> Fumarate + L-Arginine (R01086, EC 4.3.2.1). Catalysed by argininosuccinate lyase: argH (GXP74_13870).
(6) L-Arginine <=> CO2 + Ammonia. L-Arginine + 2 H2O <=> L-Ornithine + CO2 + 2 Ammonia (R13308, EC 3.5.3.27). Catalysed by arginine dihydrolase: GXP74_14810, GXP74_27210, GXP74_28730.

Ornithine biosynthesis, glutamate => ornithine (module M00028, complete in this genome):
(1) L-Glutamate <=> N-Acetyl-L-glutamate. Acetyl-CoA + L-Glutamate <=> CoA + N-Acetyl-L-glutamate (R00259, EC 2.3.1.1). Catalysed by amino-acid N-acetyltransferase: GXP74_36875; glutamate N-acetyltransferase / amino-acid N-acetyltransferase: argJ (GXP74_13845); N-acetylglutamate synthase: GXP74_05240.
(2) N-Acetyl-L-glutamate <=> N-Acetyl-L-glutamate 5-phosphate. ATP + N-Acetyl-L-glutamate <=> ADP + N-Acetyl-L-glutamate 5-phosphate (R02649, EC 2.7.2.8). Catalysed by acetylglutamate kinase: argB (GXP74_13850).
(3) N-Acetyl-L-glutamate 5-phosphate <=> N-Acetyl-L-glutamate 5-semialdehyde. N-Acetyl-L-glutamate 5-semialdehyde + Orthophosphate + NADP+ <=> N-Acetyl-L-glutamate 5-phosphate + NADPH + H+ (R03443, EC 1.2.1.38). Catalysed by N-acetyl-gamma-glutamyl-phosphate reductase: GXP74_13840.
(4) N-Acetyl-L-glutamate 5-semialdehyde <=> N-Acetylornithine. N-Acetylornithine + 2-Oxoglutarate <=> N-Acetyl-L-glutamate 5-semialdehyde + L-Glutamate (R02283, EC 2.6.1.11). Catalysed by acetylornithine/N-succinyldiaminopimelate aminotransferase: GXP74_13855.
(5) N-Acetylornithine <=> L-Ornithine. N-Acetylornithine + L-Glutamate <=> L-Ornithine + N-Acetyl-L-glutamate (R02282, EC 2.3.1.35). Catalysed by glutamate N-acetyltransferase / amino-acid N-acetyltransferase: argJ.

Guanine ribonucleotide biosynthesis, IMP => GDP,GTP (module M00050, complete in this genome):
(1) IMP <=> Xanthosine 5'-phosphate. IMP + NAD+ + H2O <=> Xanthosine 5'-phosphate + NADH + H+ (R01130, EC 1.1.1.205). Catalysed by IMP dehydrogenase: GXP74_35010, guaB (GXP74_35015).
(2) Xanthosine 5'-phosphate <=> GMP. ATP + Xanthosine 5'-phosphate + Ammonia <=> AMP + Diphosphate + GMP (R01230, EC 6.3.5.2). Catalysed by GMP synthase (glutamine-hydrolysing): guaA (GXP74_34950). Alternatively: ATP + Xanthosine 5'-phosphate + L-Glutamine + H2O <=> AMP + Diphosphate + GMP + L-Glutamate (R01231, EC 6.3.5.2). Catalysed by GMP synthase (glutamine-hydrolysing): guaA.
(3) GMP <=> GDP. ATP + GMP <=> ADP + GDP (R00332, EC 2.7.4.8). Catalysed by guanylate kinase: gmk (GXP74_11500).
(4) GDP <=> GTP. ATP + GDP <=> ADP + GTP (R00330, EC 2.7.4.6). Catalysed by nucleoside-diphosphate kinase: ndk.

Pyrimidine ribonucleotide biosynthesis, UMP => UDP/UTP,CDP/CTP (module M00052, complete in this genome):
(1) UMP <=> UDP. ATP + UMP <=> ADP + UDP (R00158, EC 2.7.4.22). Catalysed by uridylate kinase: GXP74_32835.
(2) UDP <=> UTP. ATP + UDP <=> ADP + UTP (R00156, EC 2.7.4.6). Catalysed by nucleoside-diphosphate kinase: ndk.
(3) UTP <=> CTP. ATP + UTP + Ammonia <=> ADP + Orthophosphate + CTP (R00571, EC 6.3.4.2). Catalysed by CTP synthase: GXP74_30240. Alternatively: ATP + UTP + L-Glutamine + H2O <=> ADP + Orthophosphate + CTP + L-Glutamate (R00573, EC 6.3.4.2). Catalysed by CTP synthase: GXP74_30240.
(4) CTP <=> CDP. ATP + CDP <=> ADP + CTP (R00570, EC 2.7.4.6). Catalysed by nucleoside-diphosphate kinase: ndk.

Pantothenate biosynthesis, valine/L-aspartate => pantothenate (module M00119, complete in this genome):
(1) L-Valine <=> 3-Methyl-2-oxobutanoic acid. Reaction R01214 (GXP74_13945, GXP74_33255), as in step 5 of module M00019.
(2) 3-Methyl-2-oxobutanoic acid <=> 2-Dehydropantoate. 5,10-Methylenetetrahydrofolate + 3-Methyl-2-oxobutanoic acid + H2O <=> Tetrahydrofolate + 2-Dehydropantoate (R01226, EC 2.1.2.11). Catalysed by 3-methyl-2-oxobutanoate hydroxymethyltransferase: panB (GXP74_09435).
(3) 2-Dehydropantoate <=> (R)-Pantoate. (R)-Pantoate + NADP+ <=> 2-Dehydropantoate + NADPH + H+ (R02472, EC 1.1.1.169). Catalysed by 2-dehydropantoate 2-reductase: GXP74_13455, GXP74_25585.
(4) New starting compound: L-Aspartate <=> beta-Alanine. L-Aspartate <=> beta-Alanine + CO2 (R00489, EC 4.1.1.11, 4.1.1.15). Catalysed by aspartate 1-decarboxylase: GXP74_29090, GXP74_36910; glutamate decarboxylase: GXP74_14375.
(5) (R)-Pantoate + beta-Alanine <=> Pantothenate. ATP + (R)-Pantoate + beta-Alanine <=> AMP + Diphosphate + Pantothenate (R02473, EC 6.3.2.1). Catalysed by pantoate--beta-alanine ligase: GXP74_36915.

Coenzyme A biosynthesis, pantothenate => CoA (module M00120, complete in this genome):
(1) Pantothenate <=> D-4'-Phosphopantothenate. ATP + Pantothenate <=> ADP + D-4'-Phosphopantothenate (R03018, EC 2.7.1.33). Catalysed by type I pantothenate kinase: GXP74_35130; type III pantothenate kinase: GXP74_36895.
(2) D-4'-Phosphopantothenate <=> (R)-4'-Phosphopantothenoyl-L-cysteine. CTP + D-4'-Phosphopantothenate + L-Cysteine <=> CMP + Diphosphate + (R)-4'-Phosphopantothenoyl-L-cysteine (R04231, EC 6.3.2.5). Catalysed by phosphopantothenoylcysteine decarboxylase / phosphopantothenate---cysteine ligase: coaBC (GXP74_11510).
(3) (R)-4'-Phosphopantothenoyl-L-cysteine <=> Pantetheine 4'-phosphate. (R)-4'-Phosphopantothenoyl-L-cysteine <=> Pantetheine 4'-phosphate + CO2 (R03269, EC 4.1.1.36). Catalysed by phosphopantothenoylcysteine decarboxylase / phosphopantothenate---cysteine ligase: coaBC.
(4) Pantetheine 4'-phosphate <=> Dephospho-CoA. ATP + Pantetheine 4'-phosphate <=> Diphosphate + Dephospho-CoA (R03035, EC 2.7.7.3). Catalysed by pantetheine-phosphate adenylyltransferase: coaD (GXP74_33040).
(5) Dephospho-CoA <=> CoA. ATP + Dephospho-CoA <=> ADP + CoA (R00130, EC 2.7.1.24). Catalysed by dephospho-CoA kinase: GXP74_10640.

Biotin biosynthesis, pimeloyl-ACP/CoA => biotin (module M00123, complete in this genome):
(1) Pimeloyl-[acyl-carrier protein] <=> 8-Amino-7-oxononanoate. Pimeloyl-[acyl-carrier protein] + L-Alanine <=> 8-Amino-7-oxononanoate + Acyl-carrier protein + CO2 (R10124, EC 2.3.1.47). Catalysed by 8-amino-7-oxononanoate synthase: GXP74_12690.
(2) New starting compound: Pimeloyl-CoA <=> 8-Amino-7-oxononanoate. Pimeloyl-CoA + L-Alanine <=> 8-Amino-7-oxononanoate + CoA + CO2 (R03210, EC 2.3.1.47). Catalysed by 8-amino-7-oxononanoate synthase: GXP74_12690.
(3) 8-Amino-7-oxononanoate <=> 7,8-Diaminononanoate. S-Adenosyl-L-methionine + 8-Amino-7-oxononanoate <=> S-Adenosyl-4-methylthio-2-oxobutanoate + 7,8-Diaminononanoate (R03231, EC 2.6.1.62). Catalysed by adenosylmethionine---8-amino-7-oxononanoate aminotransferase: GXP74_12670.
(4) 7,8-Diaminononanoate <=> Dethiobiotin. ATP + 7,8-Diaminononanoate + CO2 <=> ADP + Orthophosphate + Dethiobiotin (R03182, EC 6.3.3.3). Catalysed by dethiobiotin synthetase: bioD (GXP74_12665).
(5) Dethiobiotin <=> Biotin. Dethiobiotin + Sulfur donor + 2 S-Adenosyl-L-methionine + 2 e- + 2 H+ <=> Biotin + 2 L-Methionine + 2 5'-Deoxyadenosine (R01078, EC 2.8.1.6). Catalysed by biotin synthase: bioB (GXP74_12675).

Assimilatory sulfate reduction, sulfate => H2S (module M00176, complete in this genome):
(1) Sulfate <=> Adenylyl sulfate. ATP + Sulfate <=> Diphosphate + Adenylyl sulfate (R00529, EC 2.7.7.4). Catalysed by sulfate adenylyltransferase subunit 1: GXP74_10705; sulfate adenylyltransferase subunit 2: cysD (GXP74_10710).
(2) Adenylyl sulfate <=> 3'-Phosphoadenylyl sulfate. ATP + Adenylyl sulfate <=> ADP + 3'-Phosphoadenylyl sulfate (R00509, EC 2.7.1.25). Catalysed by adenylylsulfate kinase: cysC (GXP74_10715).
(3) 3'-Phosphoadenylyl sulfate <=> Sulfite. Thioredoxin + 3'-Phosphoadenylyl sulfate <=> Thioredoxin disulfide + Sulfite + Adenosine 3',5'-bisphosphate (R02021, EC 1.8.4.8). Catalysed by phosphoadenosine phosphosulfate reductase: GXP74_10720.
(4) Sulfite <=> Hydrogen sulfide. Hydrogen sulfide + 3 NADP+ + 3 H2O <=> Sulfite + 3 NADPH + 3 H+ (R00858, EC 1.8.1.2). Catalysed by sulfite reductase (NADPH) flavoprotein alpha-component: GXP74_03035, GXP74_17140. Alternatively: Hydrogen sulfide + 6 Oxidized ferredoxin + 3 H2O <=> Sulfite + 6 Reduced ferredoxin + 6 H+ (R00859, EC 1.8.7.1). Catalysed by sulfite reductase (ferredoxin): GXP74_10730.

GABA (gamma-Aminobutyrate) shunt (module M00027, complete in this genome):
(1) L-Glutamate <=> 4-Aminobutanoate. L-Glutamate <=> 4-Aminobutanoate + CO2 (R00261, EC 4.1.1.15). Catalysed by glutamate decarboxylase: GXP74_14375.
(2) 4-Aminobutanoate <=> Succinate semialdehyde. 4-Aminobutanoate + 2-Oxoglutarate <=> Succinate semialdehyde + L-Glutamate (R01648, EC 2.6.1.19). Catalysed by 4-aminobutyrate aminotransferase: GXP74_12495; 4-aminobutyrate aminotransferase / (S)-3-amino-2-methylpropionate transaminase / 5-aminovalerate transaminase: gabT (GXP74_32725).
(3) Succinate semialdehyde <=> Succinate. Succinate semialdehyde + NAD+ + H2O <=> Succinate + NADH + H+ (R00713, EC 1.2.1.16). Catalysed by succinate-semialdehyde dehydrogenase / glutarate-semialdehyde dehydrogenase: GXP74_23445, GXP74_34970. Alternatively: Succinate semialdehyde + NADP+ + H2O <=> Succinate + NADPH + H+ (R00714, EC 1.2.1.16, 1.2.1.79). Catalysed by succinate-semialdehyde dehydrogenase / glutarate-semialdehyde dehydrogenase: GXP74_23445, GXP74_34970.

Adenine ribonucleotide biosynthesis, IMP => ADP,ATP (module M00049, complete in this genome):
(1) IMP <=> N6-(1,2-Dicarboxyethyl)-AMP. GTP + IMP + L-Aspartate <=> GDP + Orthophosphate + N6-(1,2-Dicarboxyethyl)-AMP (R01135, EC 6.3.4.4). Catalysed by adenylosuccinate synthase: GXP74_38875.
(2) N6-(1,2-Dicarboxyethyl)-AMP <=> AMP. N6-(1,2-Dicarboxyethyl)-AMP <=> Fumarate + AMP (R01083, EC 4.3.2.2). Catalysed by adenylosuccinate lyase: GXP74_15395.
(3) AMP <=> ADP. ATP + AMP <=> 2 ADP (R00127, EC 2.7.4.3). Catalysed by adenylate kinase: GXP74_35200.
(4) ADP <=> ATP. ATP + NDP <=> ADP + Nucleoside triphosphate (R00331, EC 2.7.4.6). Catalysed by nucleoside-diphosphate kinase: ndk.

UDP-Glc biosynthesis, Glc => UDP-Glc (module M00549, complete in this genome):
(1) alpha-D-Glucose <=> alpha-D-Glucose 6-phosphate. Reaction R01786 (GXP74_03750, GXP74_10065, GXP74_11205, GXP74_25810, GXP74_26395), as in step 1 of module M00001. Alternatively: Reaction R02189 (GXP74_05050), as in step 1 of module M00001.
(2) alpha-D-Glucose 6-phosphate <=> D-Glucose 1-phosphate. D-Glucose 1-phosphate <=> alpha-D-Glucose 6-phosphate (R00959, EC 5.4.2.2). Catalysed by phosphoglucomutase: GXP74_15455.
(3) D-Glucose 1-phosphate <=> UDP-glucose. UTP + D-Glucose 1-phosphate <=> Diphosphate + UDP-glucose (R00289, EC 2.7.7.9). Catalysed by UTP--glucose-1-phosphate uridylyltransferase: GXP74_04070, GXP74_36200.

Glycine cleavage system (module M00621, complete in this genome):
(1) Glycine + Lipoylprotein <=> [Protein]-S8-aminomethyldihydrolipoyllysine + CO2 (R03425, EC 1.4.4.2). Catalysed by glycine cleavage system P protein (glycine dehydrogenase): gcvP (GXP74_13000).
(2) [Protein]-S8-aminomethyldihydrolipoyllysine + Tetrahydrofolate <=> Dihydrolipoylprotein + 5,10-Methylenetetrahydrofolate + Ammonia (R04125, EC 2.1.2.10). Catalysed by glycine cleavage system T protein (aminomethyltransferase): gcvT (GXP74_33450).
(3) Dihydrolipoylprotein <=> Lipoylprotein. Dihydrolipoylprotein + NAD+ <=> Lipoylprotein + NADH + H+ (R03815, EC 1.8.1.4). Catalysed by dihydrolipoyl dehydrogenase: lpdA.
(4) From the substrate of step 2: Glycine + Tetrahydrofolate <=> Ammonia + 5,10-Methylenetetrahydrofolate. Glycine + Tetrahydrofolate + NAD+ <=> 5,10-Methylenetetrahydrofolate + Ammonia + CO2 + NADH + H+ (R01221, EC 1.4.1.27). Catalysed by glycine cleavage system P protein (glycine dehydrogenase): gcvP; dihydrolipoyl dehydrogenase: lpdA; glycine cleavage system T protein (aminomethyltransferase): gcvT; glycine cleavage system H protein: gcvH (GXP74_22095), gcvH (GXP74_33455).

Galactose degradation, Leloir pathway, galactose => alpha-D-glucose-1P (module M00632, complete in this genome):
(1) D-Galactose <=> alpha-D-Galactose (R10619, EC 5.1.3.3). Catalysed by aldose 1-epimerase: GXP74_04560, GXP74_18970, GXP74_38905.
(2) alpha-D-Galactose <=> alpha-D-Galactose 1-phosphate. ATP + alpha-D-Galactose <=> ADP + alpha-D-Galactose 1-phosphate (R01092, EC 2.7.1.6). Catalysed by galactokinase: galK (GXP74_35845).
(3) alpha-D-Galactose 1-phosphate + UDP-glucose <=> UDP-alpha-D-galactose + D-Glucose 1-phosphate. UDP-glucose + alpha-D-Galactose 1-phosphate <=> D-Glucose 1-phosphate + UDP-alpha-D-galactose (R00955, EC 2.7.7.12). Catalysed by UDPglucose--hexose-1-phosphate uridylyltransferase: galT (GXP74_35855).
(4) UDP-alpha-D-galactose <=> UDP-glucose. UDP-glucose <=> UDP-alpha-D-galactose (R00291, EC 5.1.3.2). Catalysed by UDP-glucose 4-epimerase: galE (GXP74_10895), galE (GXP74_35850), galE (GXP74_36260), GXP74_36710.

Leucine biosynthesis, 2-oxoisovalerate => 2-oxoisocaproate (module M00432, complete in this genome):
(1) 3-Methyl-2-oxobutanoic acid + Acetyl-CoA <=> alpha-Isopropylmalate. alpha-Isopropylmalate + CoA <=> Acetyl-CoA + 3-Methyl-2-oxobutanoic acid + H2O (R01213, EC 2.3.3.13). Catalysed by 2-isopropylmalate synthase: leuA (GXP74_08220), GXP74_33245.
